Phycisphaera-mikurensis (paromita98/RECONSTRUCTION-OF-GENOME-SCALE-METABOLIC-MODEL): L-alanine biosynthesis I
Organism: Phycisphaera mikurensis
4 reactions.

1. L-Leucine:2-oxoglutarate aminotransferase (rxn00806_c0), EC 2.6.1.42
   2-Oxoglutarate + L-Leucine <=> L-Glutamate + 4MOP  (cytosol)

2. L-Valine:2-oxoglutarate aminotransferase (rxn00903_c0), EC 2.6.1.42
   2-Oxoglutarate + L-Valine <=> L-Glutamate + 3-Methyl-2-oxobutanoate  (cytosol)

3. L-Isoleucine:2-oxoglutarate aminotransferase (rxn01575_c0), EC 2.6.1.42
   2-Oxoglutarate + L-Isoleucine <=> L-Glutamate + 3MOP  (cytosol)

4. L-Valine:pyruvate aminotransferase (rxn00904_c0), EC 2.6.1.66
   Pyruvate + L-Valine <=> L-Alanine + 3-Methyl-2-oxobutanoate  (cytosol)